A KEGG organism pathway
Organism: Immundisolibacter cernigliae (Prokaryotes > Bacteria > other Gammaproteobacteria > Immundisolibacter)
The steps and any description are KEGG's general ones. This genome's genes are matched to them by orthology.

[Reaction sequence 1]
Step 1: Nitrate => Nitrite. Nitrite + Acceptor + H2O <=> Nitrate + Reduced acceptor (R00798, EC 1.7.99.-). Catalysed by assimilatory nitrate reductase catalytic subunit: PG2T_00560.
Step 2: Nitrite => Ammonia. Ammonia + 3 NAD+ + 2 H2O <=> Nitrite + 3 NADH + 3 H+ (R00787, EC 1.7.1.15). Catalysed by nitrite reductase (NADH) large subunit: PG2T_00570; nitrite reductase (NADH) small subunit: PG2T_00565.

[Further reactions]
Nitrogen => Ammonia. 16 ATP + Nitrogen + 8 Reduced ferredoxin + 8 H+ + 16 H2O <=> 16 Orthophosphate + 16 ADP + 8 Oxidized ferredoxin + 2 Ammonia + Hydrogen (R05185, EC 1.18.6.1). Catalysed by nitrogenase molybdenum-iron protein alpha chain: PG2T_00240; nitrogenase iron protein NifH: nifH (PG2T_00235); nitrogenase molybdenum-iron protein beta chain: PG2T_00245.

The pathway described above: Nitrogen cycle - Immundisolibacter cernigliae
KEGG pathway gbi01310
Class: Pathway map

[Modules complete in this genome]
Nitrogen fixation, nitrogen => ammonia (M00175)
